One subsystem of AGORA2 Staphylococcus epidermidis NIHLM053, a genome-scale metabolic model of Staphylococcus epidermidis NIHLM053, version 2.01: 13 reactions and 18 genes.

1. Phosphoacetylglucosamine Mutase, EC 5.4.2.3
   N-acetyl-D-glucosamine 6-phosphate(2-) <-> N-Acetyl-D-glucosamine 1-phosphate  (cytosol)
   Genes: HMPREF9988_RS12045 or WP_002496991.1

2. UDP-N-Acetylglucosamine Diphosphorylase, EC 2.7.7.23
   N-Acetyl-D-glucosamine 1-phosphate + H+ + UTP -> Diphosphate + UDP-N-acetyl-alpha-D-glucosamine(2-)  (cytosol)
   Genes: 979206.3.2353_5_4.peg

3. UDP-N-acetylglucosamine 2-epimerase, EC 5.1.3.14
   UDP-N-acetyl-alpha-D-glucosamine(2-) <-> UDP-N-acetyl-D-mannosamine  (cytosol)
   Genes: HMPREF9988_RS10800 or WP_032602800.1

4. beta-1,4-N-acetylmannosaminyltransferase, EC 2.4.1.187
   UDP-N-acetyl-D-mannosamine + Undecaprenyl diphospho N-acetyl-glucosamine <-> N-Acetyl-beta-D-mannosaminyl-1,4-N-acetyl-D- glucosaminyldiphosphoundecaprenol + H+ + UDP  (cytosol)
   Genes: HMPREF9988_RS02645 or WP_002496387.1

5. UDP-N-acetyl-D-glucosamine 2-epimerase (Hydrolysis), EC 3.2.1.183, 5.1.3.14, 5.1.3.7
   H2O + UDP-N-acetyl-alpha-D-glucosamine(2-) <-> N-acetyl-D-mannosamine + H+ + UDP  (cytosol)
   Genes: HMPREF9988_RS10800 or WP_032602800.1

6. N-acetylneuraminate synthase, EC 2.5.1.56, 4.1.3.19
   N-acetyl-D-mannosamine + H2O + Phosphoenolpyruvate -> N-acetylneuraminate + phosphate  (cytosol)
   Genes: WP_002496808.1

7. UDP-N-Acetylglucosamine 4-Epimerase, EC 5.1.3.7
   UDP-N-acetyl-alpha-D-glucosamine(2-) <-> UDP-N-acetyl-D-galactosamine(2-)  (cytosol)
   Genes: WP_002496960.1

8. UDP-N-acetylglucosamine 1-carboxyvinyltransferase (EC 2.5.1.7)
   Phosphoenolpyruvate + UDP-N-acetyl-alpha-D-glucosamine(2-) <-> phosphate + UDP-N-acetyl-3-O-(1-carboxyvinyl)-D-glucosamine  (cytosol)
   Genes: WP_002447801.1 or HMPREF9988_RS10745 or HMPREF9988_RS10860 or WP_002490700.1

9. N-Acetylneuraminate 9-Phosphate Pyruvate-Lyase (Pyruvate-Phosphorylating), EC 2.5.1.57
   N-acetyl-D-mannosamine 6-phosphate(2-) + H2O + Phosphoenolpyruvate -> N-Acetylneuraminate 9-phosphate + phosphate  (cytosol)
   Genes: WP_002496808.1

10. N-Acetylglucosamine-6-Phosphate Deacetylase, EC 3.5.1.25
   N-acetyl-D-glucosamine 6-phosphate(2-) + H2O -> Acetate + D-Glucosamine 6-phosphate  (cytosol)
   Genes: WP_002496166.1 or HMPREF9988_RS03870

11. Glucosamine-6-Phosphate Deaminase, EC 3.5.99.6
   D-Glucosamine 6-phosphate + H2O -> D-Fructose 6-phosphate + Ammonium  (cytosol)
   Genes: HMPREF9988_RS02105 or WP_002475564.1

12. Glutamine-Fructose-6-Phosphate Transaminase, EC 2.6.1.16
   D-Fructose 6-phosphate + L-glutamine -> D-Glucosamine 6-phosphate + L-glutamate  (cytosol)
   Genes: 979206.3.1252.peg

13. UDPglucosamine 4-epimerase
   UDP-glucosamine <-> UDP-galactosamine  (cytosol)
   Genes: WP_002496960.1

Genes: HMPREF9988_RS12045, WP_002496991.1, WP_002496808.1, WP_002496166.1, HMPREF9988_RS03870, WP_002496960.1, HMPREF9988_RS02105, WP_002475564.1, 979206.3.1252.peg, HMPREF9988_RS02645, WP_002496387.1, HMPREF9988_RS10800, WP_032602800.1, WP_002447801.1, HMPREF9988_RS10745, HMPREF9988_RS10860, WP_002490700.1, 979206.3.2353_5_4.peg

Subsystem: Aminosugar metabolism